One subsystem of AGORA2 Salmonella enterica subsp enterica serovar Enteritidis str PT23, a genome-scale metabolic model of Salmonella enterica subsp enterica serovar Enteritidis str PT23, version 2.01: 5 reactions and 5 genes.

reaction | equation | compartment | EC | gene rule | PMID
6-phospho-3-hexuloisomerase | D-arabino-6-Phospho-hex-3-ulose ⇌ D-Fructose 6-phosphate | cytosol | 5.3.1.27 | WP_001149563.1 or SEE23_RS26740 | -
alpha,beta-Dihydroxyethyl-TPP:formaldehyde glycolaldehydetransferase | alpha,beta-Dihydroxyethyl-ThDP + formaldehyde ⇌ glycerone + H+ + Thiamine diphosphate | cytosol | - | WP_000006777.1 | -
D-Xylulose-5-phosphate:formaldehyde glycolaldehydetransferase | formaldehyde + D-xylulose 5-phosphate(2-) ⇌ glycerone + Glyceraldehyde 3-phosphate | cytosol | - | WP_000006777.1 | -
formaldehyde dehydrogenase | hydroxymethylglutathione + NAD+ ⇌ S-formylglutathionate(1-) + H+ + NADH | cytosol | 1.1.1, 1.1.1.284 | SEE23_RS43230 | -
S-(hydroxymethyl)glutathione:NADP+ oxidoreductase | S-(hydroxymethyl)glutathione(1-) + NADP+ ⇌ S-formylglutathionate(1-) + H+ + NADPH | cytosol | 1.1.1.284 | WP_000646124.1 or SEE23_RS43230 | -

Subsystem: Methane metabolism